A KEGG organism pathway
Organism: Burkholderia pseudomallei BPC006 (Prokaryotes > Bacteria > Betaproteobacteria > Burkholderia)
The steps and any description are KEGG's general ones. This genome's genes are matched to them by orthology.
Only part of this genome's gene assignments is listed here.

Reaction sequence 1:
Step 1: L-Tyrosine <=> 3-(4-Hydroxyphenyl)pyruvate. L-Tyrosine + 2-Oxoglutarate <=> 3-(4-Hydroxyphenyl)pyruvate + L-Glutamate (R00734, EC 2.6.1.57, 2.6.1.9). Catalysed by histidinol-phosphate aminotransferase: BPC006_I3776; aromatic-amino-acid transaminase: BPC006_II0482.
Step 2: 3-(4-Hydroxyphenyl)pyruvate => Homogentisate. 3-(4-Hydroxyphenyl)pyruvate + Oxygen <=> Homogentisate + CO2 (R02521, EC 1.13.11.27). Catalysed by 4-hydroxyphenylpyruvate dioxygenase: BPC006_I3895.
Step 3: Homogentisate => 4-Maleylacetoacetate. Homogentisate + Oxygen <=> 4-Maleylacetoacetate (R02519, EC 1.13.11.5). Catalysed by homogentisate 1,2-dioxygenase: BPC006_I3256.
Step 4: 4-Maleylacetoacetate <=> 4-Fumarylacetoacetate (R03181, EC 5.2.1.2). Catalysed by maleylacetoacetate isomerase: BPC006_I0566.
Step 5: 4-Fumarylacetoacetate => Acetoacetate + Fumarate. Acetoacetate + Fumarate <=> 4-Fumarylacetoacetate + H2O (R01364, EC 3.7.1.2). Catalysed by fumarylacetoacetase: BPC006_I3255.

Further reactions:
3,4-Dihydroxyphenylethyleneglycol <=> 3,4-Dihydroxymandelaldehyde. 3,4-Dihydroxyphenylethyleneglycol + NAD+ <=> 3,4-Dihydroxymandelaldehyde + NADH + H+ (R04880, EC 1.1.1.1). Catalysed by S-(hydroxymethyl)glutathione dehydrogenase / alcohol dehydrogenase: BPC006_I0856; alcohol dehydrogenase, propanol-preferring: BPC006_II2567, BPC006_II2604; alcohol dehydrogenase: BPC006_I2143.

The pathway described above: Tyrosine metabolism - Burkholderia pseudomallei BPC006
KEGG pathway bpq00350
Class: Metabolism > Amino acid metabolism

Modules complete in this genome:
Tyrosine degradation, tyrosine => homogentisate (M00044)
